Path2Models BMID000000142063: Fructose and mannose metabolism
Organism: Campylobacter jejuni subsp. jejuni PT14
7 reactions and 4 genes.
The model assigns no subsystems; reactions are grouped by the KEGG pathway of their KEGG reaction, so a group may be only a fragment of its pathway. Arrows are two-way because the pipeline did not curate directions.

reaction | equation | compartment | EC | gene rule | PMID
D-fructose-1,6-bisphosphate D-glyceraldehyde-3-phosphate-lyase (glycerone-phosphate-forming) | D-fructofuranose 1,6-bisphosphate(4-) ⇌ D-glyceraldehyde 3-phosphate + glycerone phosphate | intracellular | 4.1.2.13 | A911_02915 | -
D-glyceraldehyde-3-phosphate aldose-ketose-isomerase | glycerone phosphate ⇌ D-glyceraldehyde 3-phosphate | intracellular | 5.3.1.1 | A911_06815 | -
D-Fructose 1-phosphate D-glyceraldehyde-3-phosphate-lyase | D-glyceraldehyde + glycerone phosphate ⇌ D-fructofuranose 1-phosphate(2-) | intracellular | 4.1.2.13 | A911_02915 | -
D-Fructose-1,6-bisphosphate 1-phosphohydrolase | H2O + D-fructofuranose 1,6-bisphosphate(4-) ⇌ beta-D-fructofuranose 6-phosphate(2-) + phosphate | intracellular | 3.1.3.11 | A911_04075 | -
ATP:D-fructose-6-phosphate 1-phosphotransferase | H(+) + D-fructofuranose 1,6-bisphosphate(4-) + ADP ⇌ ATP + beta-D-fructofuranose 6-phosphate(2-) | intracellular | 2.7.1.11 | A911_04075 | -
diphosphate:D-fructose-6-phosphate 1-phosphotransferase | H(+) + D-fructofuranose 1,6-bisphosphate(4-) + phosphate ⇌ diphosphate(3-) + beta-D-fructofuranose 6-phosphate(2-) | intracellular | 2.7.1.90 | A911_04075 | -
D-mannose 6-phosphate 1,6-phosphomutase | alpha-D-mannose 1-phosphate(2-) ⇌ D-mannopyranose 6-phosphate(2-) | intracellular | 5.4.2.8 | A911_06845 | -

Genes: A911_02915, A911_06815, A911_04075, A911_06845